purine nucleobases degradation I (anaerobic) in Diaphorobacter nitroreducens
Subsystem of Diaphorobacter-nitroreducens (paromita98/RECONSTRUCTION-OF-GENOME-SCALE-METABOLIC-MODEL), a genome-scale metabolic model of Diaphorobacter nitroreducens. It holds 8 reactions and 4 genes.

- ATP + Acetate ⇌ ADP + Acetylphosphate in the cytosol. ATP:acetate phosphotransferase (EC 2.7.2.1), encoded by NZ_CP016278_1_829973_831145.
- H2O + H+ + Guanine → NH3 + XAN in the cytosol. Guanine aminohydrolase (EC 3.5.4.3), encoded by NZ_CP016278_1_2092509_2091256.
- H2O + NAD + HYXN ⇌ H+ + NADH + XAN in the cytosol. hypoxanthine:NAD+ oxidoreductase (EC 1.17.1.4), encoded by NZ_CP016278_1_334453_333005.
- 2 H+ + 5-Formiminotetrahydrofolate → NH3 + 5-10-Methenyltetrahydrofolate in the cytosol. 5-Formiminotetrahydrofolate ammonia-lyase (cyclizing) (EC 4.3.1.4), no gene assigned.
- H2O + 5-10-Methenyltetrahydrofolate ⇌ H+ + 10-Formyltetrahydrofolate in the cytosol. 5,10-Methenyltetrahydrofolate 5-hydrolase(decyclizing) (EC 3.5.4.9), encoded by NZ_CP016278_1_1295448_1296290.
- H2O + 10-Formyltetrahydrofolate → H+ + Formate + Tetrahydrofolate in the cytosol. 10-Formyltetrahydrofolate amidohydrolase (EC 3.5.1.10), no gene assigned.
- Glycine + 5-Formiminotetrahydrofolate ⇌ Tetrahydrofolate + Formiminoglycine in the cytosol. 5-Formiminotetrahydrofolate:glycine N-formiminotransferase (EC 2.1.2.4), no gene assigned.
- H2O + Aminoimidazole ⇌ H+ + NH3 + Imidazolone in the cytosol. 4-aminoimidazole aminohydrolase (EC 3.5.4.8), no gene assigned.

Genes: NZ_CP016278_1_829973_831145, NZ_CP016278_1_1295448_1296290, NZ_CP016278_1_2092509_2091256, NZ_CP016278_1_334453_333005